Fatty Acid Degradation in Hallella bergensis
Subsystem of 242750.0 (lanl/friendlyNets), a genome-scale metabolic model of Hallella bergensis. It holds 8 reactions and 1 gene.
The model file names no subsystems; reactions are grouped by the subsystem or pathway that their identifiers have in BiGG, VMH, KEGG or MetaCyc, so a group may be only a fragment of its pathway.

1. Octanoyl-CoA:oxygen 2-oxidoreductase, EC 1.3.3.6, 1.3.99.-, 1.3.99.13
   FAD + Octanoyl-CoA + H+ ⇌ FADH2 + (2E)-Octenoyl-CoA  (cytosol)
   Genes: EFA44015.1

2. Lauroyl-CoA:(acceptor) 2,3-oxidoreductase, EC 1.3.3.6, 1.3.99.-, 1.3.99.13
   Lauroyl-CoA + FAD + H+ ⇌ (2E)-Dodecenoyl-CoA + FADH2  (cytosol)
   Genes: EFA44015.1

3. Decanoyl-CoA:(acceptor) 2,3-oxidoreductase, EC 1.3.3.6, 1.3.99.-, 1.3.99.13
   Decanoyl-CoA + FAD + H+ ⇌ (2E)-Decenoyl-CoA + FADH2  (cytosol)
   Genes: EFA44015.1

4. Glutaryl-CoA:(acceptor) 2,3-oxidoreductase (decarboxylating), EC 1.3.99.7
   Glutaryl-CoA + FAD + H+ → Crotonyl-CoA + CO2 + FADH2  (cytosol)
   Genes: EFA44015.1

5. Butanoyl-CoA:oxygen 2-oxidoreductase, EC 1.3.3.6, 1.3.8.1, 1.3.99.-
   Crotonyl-CoA + FADH2 → Butyryl-CoA + FAD + H+  (cytosol)
   Genes: EFA44015.1

6. Tetradecanoyl-CoA:(acceptor) 2,3-oxidoreductase, EC 1.3.3.6, 1.3.99.-, 1.3.99.13
   FAD + H+ + Myristoyl-CoA ⇌ (2E)-Tetradecenoyl-CoA + FADH2  (cytosol)
   Genes: EFA44015.1

7. Palmitoyl-CoA:oxygen 2-oxidoreductase, EC 1.3.3.6, 1.3.8.9, 1.3.99.-
   FAD + H+ + Palmitoyl-CoA ⇌ (2E)-Hexadecenoyl-CoA + FADH2  (cytosol)
   Genes: EFA44015.1

8. Hexanoyl-CoA:(acceptor) 2,3-oxidoreductase, EC 1.3.3.6, 1.3.8.1, 1.3.99.-
   Hexanoyl-CoA + FAD + H+ ⇌ (2E)-Hexenoyl-CoA + FADH2  (cytosol)
   Genes: EFA44015.1